# Tryptophan metabolism - Synechococcus sp. CBW1107
KEGG pathway sycb00380
Organism: Synechococcus sp. CBW1107 (Prokaryotes > Bacteria > Cyanobacteriota > Synechococcus)
Genes are placed on KEGG's reference pathway by orthology. The organism may not use every step.
Only part of this genome's gene assignments is listed here.
Class: Metabolism > Amino acid metabolism

[Reactions]
* 2-Oxoadipate => Glutaryl-CoA. 2-Oxoadipate + CoA + NAD+ <=> Glutaryl-CoA + CO2 + NADH + H+ (R01933, EC 1.2.1.-). Catalysed by dihydrolipoyl dehydrogenase: lpdA (I1E95_03560).
